One subsystem of AGORA2 Escherichia coli KTE203, a genome-scale metabolic model of Escherichia coli KTE203, version 2.01: 32 reactions and 39 genes.

1. acyl-CoA dehydrogenase (Isobutiryl-CoA), EC 1.3.8.1
   2 isobutyryl-CoA(4-) + O2 => 2 2-Methylprop-2-enoyl-CoA + 2 H2O  (cytosol)
   Genes: A15G_RS15045
   MetaNetX MNXR428

2. (2S)-alpha-Leucine 2,3-aminomutase
   L-leucine <=> (3R)-beta-Leucine  (cytosol)
   Genes: A15G_RS05310

3. dihydroxy-acid dehydratase (2,3-dihydroxy-3-methylbutanoate), EC 4.2.1.9
   (R)-2,3-Dihydroxy-3-methylbutanoate => 3-methyl-2-oxobutanoate + H2O  (cytosol)
   Genes: 1181749.3.587.peg
   MetaNetX MNXR68691

4. 3-methyl-2-oxobutanoate synthase, EC 2.3.3.13, 4.1.3.12
   3-Carboxy-3-hydroxy-4-methylpentanoate + CoA + H+ <=> 3-methyl-2-oxobutanoate + Acetyl-CoA + H2O  (cytosol)
   Genes: 1181749.3.1304.peg
   MetaNetX MNXR3135

5. Valine Transaminase, EC 2.6.1.42, 2.6.1.6
   2-Oxoglutarate + L-valine <=> 3-methyl-2-oxobutanoate + L-glutamate  (cytosol)
   Genes: 1181749.3.586_18.peg
   KEGG R01214; MetaNetX MNXR96230

6. Valine-pyruvate aminotransferase, reversible, EC 2.6.1.66
   Pyruvate + L-valine <=> 3-methyl-2-oxobutanoate + L-alanine  (cytosol)
   Genes: 1181749.3.384.peg
   MetaNetX MNXR5342

7. Isoleucine Transaminase, EC 2.6.1.42
   2-Oxoglutarate + L-isoleucine <=> 3-methyl-2-oxopentanoate + L-glutamate  (cytosol)
   Genes: 1181749.3.586_18.peg
   Rhea 24804; KEGG R02199; MetaNetX MNXR96228

8. 2-oxoisovalerate dehydrogenase (acylating; 3-methyl-2-oxopentanoate), EC 1.2.1.25
   3-methyl-2-oxopentanoate + CoA + NAD+ => 2-methylbutanoyl-CoA(4-) + CO2 + NADH  (cytosol)
   MetaNetX MNXR79602

9. (S)-2-methylbutanoyl-CoA:oxygen 2,3-oxidoreductase, EC 1.3.8.1
   2 2-methylbutanoyl-CoA(4-) + O2 => 2 2-methylcrotonoyl-CoA(4-) + 2 H2O  (cytosol)
   Genes: A15G_RS15045
   MetaNetX MNXR79601

10. Leucine Transaminase, EC 2.6.1.42, 2.6.1.6, 2.6.1.67
   2-Oxoglutarate + L-leucine <=> 4-methyl-2-oxopentanoate + L-glutamate  (cytosol)
   Genes: 1181749.3.586_18.peg
   Rhea 18324; KEGG R01090; MetaNetX MNXR96229

11. 2-oxoisovalerate dehydrogenase (acylating; 4-methyl-2-oxopentaoate), EC 1.2.1.25
   4-methyl-2-oxopentanoate + CoA + NAD+ <=> CO2 + Isovaleryl-CoA + NADH  (cytosol)
   MetaNetX MNXR3955

12. 3 hydroxyisobutyrate dehydrogenase, EC 1.1.1.31
   3-hydroxy-2-methylpropanoate + NAD+ => 2-methyl-3-oxopropanoate + H+ + NADH  (cytosol)
   Genes: A15G_RS18890 or A15G_RS04955
   MetaNetX MNXR2960

13. (2R,3S)-3-methylmalate:NAD+ oxidoreductase
   D-erythro-3-Methylmalate + NAD+ => 2-Oxobutanoate + CO2 + NADH  (cytosol)
   Genes: 1181749.3.1303.peg

14. (S)-2-Aceto-2-hydroxybutanoate pyruvate-lyase (carboxylating), EC 2.2.1.6
   2-Oxobutanoate + Hydroxy ethyl Thiamin diphosphate <=> (S)-2-Aceto-2-hydroxybutanoate + Thiamine diphosphate  (cytosol)
   Genes: 1181749.3.1307_6.peg or 1181749.3.1308_7.peg or 1181749.3.2265_7.peg or 1181749.3.489_7.peg or 1181749.3.490_6.peg or 1181749.3.584_6.peg or 1181749.3.585_7.peg
   MetaNetX MNXR79679

15. (S)-2-Aceto-2-hydroxybutanoate isomerase, EC 1.1.1.86, 5.4.99.3
   (S)-2-Aceto-2-hydroxybutanoate <=> (R)-3-Hydroxy-3-methyl-2-oxopentanoate  (cytosol)
   Genes: (WP_001615784.1 or A15G_RS19255) or (WP_001615784.1 or A15G_RS19255)
   MetaNetX MNXR76597

16. (R)-2,3-Dihydroxy-3-methylpentanoate:NADP+ oxidoreductase, EC 1.1.1.86
   (R)-2,3-Dihydroxy-3-methylpentanoate + NADP+ <=> (R)-3-Hydroxy-3-methyl-2-oxopentanoate + H+ + NADPH  (cytosol)
   Genes: (A15G_RS19255 or WP_001615784.1) or (A15G_RS19255 or WP_001615784.1)
   MetaNetX MNXR83171

17. ketol-acid reductoisomerase (2-Acetolactate), EC 1.1.1.86
   (S)-2-Aceto-2-hydroxybutanoate + H+ + NADPH <=> (R)-2,3-Dihydroxy-3-methylpentanoate + NADP+  (cytosol)
   Genes: 1181749.3.591.peg

18. Dihydroxy-acid dehydratase (2,3-dihydroxy-3-methylpentanoate), EC 4.2.1.9
   (R)-2,3-Dihydroxy-3-methylpentanoate => 3-methyl-2-oxopentanoate + H2O  (cytosol)
   Genes: 1181749.3.587.peg
   MetaNetX MNXR79704

19. pyruvatethiamin diphosphate acetaldehydetransferase, EC 2.2.1.6
   H+ + Pyruvate + Thiamine diphosphate => CO2 + Hydroxy ethyl Thiamin diphosphate  (cytosol)
   Genes: ((A15G_RS19285 or A15G_RS0122930 or A15G_RS19775 or A15G_RS15815 or WP_001252744.1) and (A15G_RS15820 or A15G_RS19290 or A15G_RS19770)) or (A15G_RS15650 or WP_000003820.1) or (WP_001387298.1 or WP_000168480.1)
   MetaNetX MNXR73600

20. 2-Acetolactate pyruvate-lyase (carboxylating), EC 2.2.1.6
   (S)-2-Acetolactate + Thiamine diphosphate <=> Hydroxy ethyl Thiamin diphosphate + Pyruvate  (cytosol)
   Genes: 1181749.3.1307_6.peg or 1181749.3.1308_7.peg or 1181749.3.2265_7.peg or 1181749.3.489_7.peg or 1181749.3.490_6.peg or 1181749.3.584_6.peg or 1181749.3.585_7.peg
   MetaNetX MNXR70454

21. acetolactate synthase, EC 2.2.1.6
   H+ + 2 Pyruvate => (S)-2-Acetolactate + CO2  (cytosol)
   Genes: WP_000168480.1 or WP_001387298.1
   MetaNetX MNXR68259

22. (S)-2-Acetolactate isomerase, EC 5.4.99.3, 1.1.1.86
   (S)-2-Acetolactate <=> 2-Oxo-3-hydroxyisovalerate  (cytosol)
   Genes: 1181749.3.591.peg
   MetaNetX MNXR74397

23. ketol-acid reductoisomerase (2,3-dihydroxy-3-methylbutanoate), EC 1.1.1.86
   (R)-2,3-Dihydroxy-3-methylbutanoate + NADP+ <=> 2-Oxo-3-hydroxyisovalerate + H+ + NADPH  (cytosol)
   Genes: 1181749.3.591.peg
   MetaNetX MNXR74267

24. ketol-acid reductoisomerase (2,3-dihydroxy-3-methylbutanoate), EC 1.1.1.86
   (R)-2,3-Dihydroxy-3-methylbutanoate + NADP+ <=> (S)-2-Acetolactate + H+ + NADPH  (cytosol)
   Genes: 1181749.3.591.peg
   MetaNetX MNXR69294

25. Lipoamide synthase, EC 1.2.4.1
   S-Acetyldihydrolipoamide + Thiamine diphosphate => Hydroxy ethyl Thiamin diphosphate + lipoamide  (cytosol)
   Genes: WP_000003820.1 or A15G_RS15650
   MetaNetX MNXR79609

26. 3-isopropylmalate dehydrogenase (EC 1.1.1.85)
   3-Carboxy-2-hydroxy-4-methylpentanoate + NAD+ <=> 3-Carboxy-4-methyl-2-oxopentanoate + H+ + NADH  (cytosol)
   Genes: 1181749.3.1303.peg
   MetaNetX MNXR3132

27. 2-Oxo-4-methyl-3-carboxypentanoate decarboxylation, EC 1.1.1.85
   3-Carboxy-4-methyl-2-oxopentanoate + H+ => 4-methyl-2-oxopentanoate + CO2  (cytosol)
   MetaNetX MNXR3962

28. 3-isopropylmalate dehydratase, EC 4.2.1.33
   3-Carboxy-2-hydroxy-4-methylpentanoate <=> 2-Isopropylmaleate + H2O  (cytosol)
   Genes: 1181749.3.1301_16.peg or 1181749.3.1302_15.peg
   MetaNetX MNXR3134

29. 2-isopropylmalate hydratase, EC 4.2.1.33
   2-Isopropylmaleate + H2O <=> 3-Carboxy-3-hydroxy-4-methylpentanoate  (cytosol)
   Genes: 1181749.3.1301_16.peg or 1181749.3.1302_15.peg
   MetaNetX MNXR3133

30. 2-Methylacetyl-CoA thiolase, EC 2.3.1.16
   2-methylacetoacetyl-CoA(4-) + CoA => Acetyl-CoA + Propanoyl-CoA  (cytosol)
   Genes: WP_000438789.1 or WP_000531953.1 or A15G_RS04950 or A15G_RS18895
   MetaNetX MNXR342

31. Methylmalonyl Coenzyme A Decarboxylase, EC 4.1.1.9
   H+ + (S)-methylmalonyl-CoA(5-) => CO2 + Propanoyl-CoA  (cytosol)
   Genes: WP_000122063.1 or A15G_RS02280
   MetaNetX MNXR74464

32. (2R,3S)-2-methylmalyl-CoA hydro-lyase (2-methylfumaryl-CoA-forming)
   L-erythro-3-Methylmalyl-CoA <=> H2O + H+ + Mesaconyl-CoA  (cytosol)
   Genes: A15G_RS18890 or A15G_RS04955

Genes: A15G_RS19255, WP_001615784.1, 1181749.3.1304.peg, 1181749.3.1307_6.peg, 1181749.3.1308_7.peg, 1181749.3.2265_7.peg, 1181749.3.489_7.peg, 1181749.3.490_6.peg, 1181749.3.584_6.peg, 1181749.3.585_7.peg, WP_000168480.1, WP_001387298.1, A15G_RS19285, A15G_RS0122930, A15G_RS19775, A15G_RS15815, WP_001252744.1, A15G_RS15820, A15G_RS19290, A15G_RS19770, A15G_RS15650, WP_000003820.1, A15G_RS15045, 1181749.3.591.peg, A15G_RS05310, 1181749.3.587.peg, A15G_RS18890, A15G_RS04955, 1181749.3.586_18.peg, 1181749.3.1303.peg, 1181749.3.1301_16.peg, 1181749.3.1302_15.peg, WP_000438789.1, WP_000531953.1, A15G_RS04950, A15G_RS18895, WP_000122063.1, A15G_RS02280, 1181749.3.384.peg

Subsystem: Valine, leucine, and isoleucine metabolism